Biosynthesis of siderophore group nonribosomal peptides in Corynebacterium urealyticum (strain ATCC 43042 / DSM 7109)
Subsystem of Path2Models BMID000000141382, a genome-scale metabolic model of Corynebacterium urealyticum (strain ATCC 43042 / DSM 7109). It holds 1 reaction and 2 genes.
The model assigns no subsystems; reactions are grouped by the KEGG pathway of their KEGG reaction, so a group may be only a fragment of its pathway. Arrows are two-way because the pipeline did not curate directions.

- chorismate(2-) ⇌ isochorismate(2-) in the intracellular. chorismate hydroxymutase (EC 5.4.4.2, 5.4.99.6), encoded by cur_0768 or MetaCyc_GJ8Y_781_MONOMER. KEGG R01717.

Genes: cur_0768, MetaCyc_GJ8Y_781_MONOMER